Cyanoamino acid metabolism in Corynebacterium accolens
Subsystem of 38284.26 (emmamglass/ProbioticsAndWomensHealth), a genome-scale metabolic model of Corynebacterium accolens. It holds 4 reactions and 4 genes.
The model file names no subsystems; reactions are grouped by the subsystem or pathway that their identifiers have in BiGG, VMH, KEGG or MetaCyc, so a group may be only a fragment of its pathway.
The model names genes by KEGG entries, such as hpaz:K756_11830. These are probably homologs, not this organism's own genes.

1. (5-Glutamyl)-peptide:amino-acid 5-glutamyltransferase, EC 2.3.2.2
   L-3-Cyanoalanine + L-Glutamate ⇌ gamma-Glutamyl-beta-cyanoalanine + H2O  (cytosol)
   Genes: hpaz:K756_11830

2. (R)-Prunasin beta-D-glucohydrolase, EC 3.2.1.118
   H2O + (R)-Prunasin ⇌ Mandelonitrile + ALPHA-D-GLUCOSE  (cytosol)
   Genes: mfol:DXT68_14260 or lxy:O159_27230

3. amygdalin beta-glucosidase, EC 3.2.1.117
   (R)-Prunasin + ALPHA-D-GLUCOSE ⇌ (R)-Amygdalin + H2O  (cytosol)
   Genes: mfol:DXT68_14260 or lxy:O159_27230

4. Formamidase, EC 3.5.1.49
   H2O + Formamide → NH3 + Formate  (cytosol)
   Genes: ccj:UL81_08475

Genes: hpaz:K756_11830, mfol:DXT68_14260, lxy:O159_27230, ccj:UL81_08475